A KEGG organism pathway
Organism: Haemophilus influenzae 86-028NP (nontypeable) (Prokaryotes > Bacteria > other Gammaproteobacteria > Haemophilus)
Genes are placed on KEGG's reference pathway by orthology. The organism may not use every step.

Reaction sequence 1:
1. Carbamoyl phosphate + L-Ornithine => L-Citrulline. Carbamoyl phosphate + L-Ornithine <=> Orthophosphate + L-Citrulline (R01398, EC 2.1.3.3). Catalysed by ornithine carbamoyltransferase: argF (NTHI0733).
2. L-Citrulline + L-Aspartate => N-(L-Arginino)succinate. ATP + L-Citrulline + L-Aspartate <=> AMP + Diphosphate + N-(L-Arginino)succinate (R01954, EC 6.3.4.5). Catalysed by argininosuccinate synthase: argG (NTHI2034).
3. N-(L-Arginino)succinate => L-Arginine + Fumarate. N-(L-Arginino)succinate <=> Fumarate + L-Arginine (R01086, EC 4.3.2.1). Catalysed by argininosuccinate lyase: argH (NTHI0975).

Further reactions:
- Ammonia => L-Glutamine. ATP + L-Glutamate + Ammonia <=> ADP + Orthophosphate + L-Glutamine (R00253, EC 6.3.1.2). Catalysed by glutamine synthetase: glnA (NTHI1036).
- Ammonia <=> Carbamoyl phosphate. ATP + Ammonia + HCO3- <=> ADP + Carbamoyl phosphate + H2O (R00150, EC 2.7.2.2). Catalysed by carbamate kinase: arcC (NTHI0734).
- L-Glutamate <=> Ammonia. L-Glutamate + NADP+ + H2O <=> 2-Oxoglutarate + Ammonia + NADPH + H+ (R00248, EC 1.4.1.4). Catalysed by glutamate dehydrogenase (NADP+): gdhA (NTHI0283).
- Urea => Ammonia + HCO3-. Urea + 2 H2O <=> HCO3- + 2 Ammonia (R13420, EC 3.5.1.5). Catalysed by urease subunit alpha: ureC (NTHI0665); urease subunit beta: ureB (NTHI0666); urease subunit gamma: ureA (NTHI0667).
- 2-Oxoglutarate => L-Glutamate. L-Alanine + 2-Oxoglutarate <=> Pyruvate + L-Glutamate (R00258, EC 2.6.1.2). Catalysed by alanine-synthesizing transaminase: aspC3 (NTHI0395).
- 2-Oxoglutarate => L-Glutamate. L-Aspartate + 2-Oxoglutarate <=> Oxaloacetate + L-Glutamate (R00355, EC 2.6.1.1). Catalysed by aspartate aminotransferase: aspC (NTHI1423).

Name of this pathway: Arginine biosynthesis - Haemophilus influenzae 86-028NP (nontypeable)
KEGG pathway hit00220
Class: Metabolism > Amino acid metabolism

Modules complete in this genome:
- Arginine biosynthesis, ornithine => arginine (M00844)
